AGORA 1.03 Butyricicoccus pullicaecorum 1.2: Nucleotide interconversion
Organism: Butyricicoccus pullicaecorum 1.2
61 reactions and 35 genes.

1. Adenylate Kinase, EC 2.7.4.3
   AMP + ATP <-> 2 ADP  (cytosol)
   Genes: 1203606.4.peg.2626

2. Adentylate Kinase (GTP), EC 2.7.4.10, 2.7.4.4
   AMP + GTP <-> ADP + GDP  (cytosol)
   Genes: 1203606.4.peg.2626

3. Adenylate Cyclase, EC 4.6.1.1
   ATP -> 3,5-cyclic AMP(1-) + Diphosphate  (cytosol)
   Genes: g.31101.CDS.1732 or g.31101.CDS.1732

4. ADPribose Diphosphatase, EC 3.6.1.13
   ADPribose + H2O -> AMP + 2 H+ + alpha-D-Ribose 5-phosphate  (cytosol)
   Genes: g.31101.CDS.104

5. Adenylosuccinate Synthase, EC 6.3.4.4
   L-aspartate(1-) + GTP + IMP -> N6-(1,2-Dicarboxyethyl)-AMP + GDP + 2 H+ + phosphate  (cytosol)
   Genes: 1203606.4.peg.144

6. 3, 5-Bisphosphate Nucleotidase, EC 3.1.3.7, 3.1.3.97
   H2O + adenosine 3,5-bismonophosphate(4-) -> AMP + phosphate  (cytosol)
   Genes: unknown gene

7. ATPcytidine 5-Phosphotransferase, EC 2.7.1.213, 2.7.1.48
   ATP + Cytidine -> ADP + CMP + H+  (cytosol)
   Genes: g.31101.CDS.1515

8. cytidine kinase (GTP), EC 2.7.1.213, 2.7.1.48
   Cytidine + GTP -> CMP + GDP + H+  (cytosol)
   Genes: g.31101.CDS.1515

9. Cytidylate Kinase (CMP), EC 2.7.4.14, 2.7.4.25
   ATP + CMP <-> ADP + CDP  (cytosol)
   Genes: g.31101.CDS.2329 or g.31101.CDS.2831 or g.31101.CDS.1968 or g.31101.CDS.864

10. adenylate kinase (CTP)
   AMP + CTP <-> ADP + CDP  (cytosol)
   Genes: 1203606.4.peg.2626

11. Nucleoside-Diphosphate Kinase (ATP:CDP), EC 2.7.4.6
   ATP + CDP <-> ADP + CTP  (cytosol)
   Genes: g.31101.CDS.1539

12. dCTP deaminase, EC 3.5.4.13
   CTP + H2O + H+ -> Ammonium + UTP  (cytosol)
   Genes: g.31101.CDS.2006

13. CTP Synthase (NH3), EC 6.3.4.2
   ATP + Ammonium + UTP -> ADP + CTP + 2 H+ + phosphate  (cytosol)
   Genes: g.31101.CDS.2826 or g.31101.CDS.2544

14. ribonucleoside-triphosphate reductase (CTP), EC 1.17.4.2
   CTP + Reduced thioredoxin -> dCTP + H2O + Oxidized thioredoxin  (cytosol)
   Genes: g.31101.CDS.2382 or g.31101.CDS.2609

15. adenylate kinase (dCTP)
   AMP + dCTP <-> ADP + dCDP  (cytosol)
   Genes: 1203606.4.peg.2626

16. Cytidylate Kinase (dCMP), EC 2.7.4.13, 2.7.4.14, 2.7.4.25
   ATP + dCMP <-> ADP + dCDP  (cytosol)
   Genes: g.31101.CDS.864 or g.31101.CDS.2831 or g.31101.CDS.2329 or g.31101.CDS.1968

17. Nucleoside-Diphosphate Kinase (ATP:dCDP), EC 2.7.4.6
   ATP + dCDP <-> ADP + dCTP  (cytosol)
   Genes: g.31101.CDS.1539

18. dCTP deaminase, EC 3.5.4.13
   dCTP + H2O + H+ -> dUTP + Ammonium  (cytosol)
   Genes: g.31101.CDS.2006

19. adenylate kinase (dUTP)
   AMP + dUTP <-> ADP + dUDP  (cytosol)
   Genes: 1203606.4.peg.2626

20. Nucleoside-Diphosphate Kinase (ATP:dUDP), EC 2.7.4.6
   ATP + dUDP <-> ADP + dUTP  (cytosol)
   Genes: g.31101.CDS.1539

21. ATP:dUMP Phosphotransferase
   ATP + dUMP <-> ADP + dUDP  (cytosol)
   Genes: g.31101.CDS.940 or g.31101.CDS.151

22. UTPcytidine 5-phosphotransferase
   Cytidine + UTP -> CMP + H+ + UDP  (cytosol)
   Genes: g.31101.CDS.1515

23. Nucleoside-Diphosphate Kinase (ATP:UDP), EC 2.7.4.6
   ATP + UDP <-> ADP + UTP  (cytosol)
   Genes: 1203606.4.peg.1579

24. ribonucleoside-triphosphate reductase (UTP), EC 1.17.4.2
   Reduced thioredoxin + UTP -> dUTP + H2O + Oxidized thioredoxin  (cytosol)
   Genes: g.31101.CDS.2382 or g.31101.CDS.2609

25. Uridine triphosphate:AMP phosphotransferase
   AMP + UTP <-> ADP + UDP  (cytosol)
   Genes: 1203606.4.peg.2626

26. Deoxyuridine Phosphorylase, EC 2.4.2.1, 2.4.2.2, 2.4.2.3
   Deoxyuridine + phosphate <-> 2-Deoxy-D-ribose 1-phosphate + uracil  (cytosol)
   Genes: g.31101.CDS.1240

27. IMP Dehydrogenase, EC 1.1.1.205
   H2O + IMP + NAD+ -> H+ + NADH + Xanthosine 5-phosphate  (cytosol)
   Genes: 1203606.4.peg.1799

28. GMP Synthase, EC 6.3.5.2
   ATP + L-glutamine + H2O + Xanthosine 5-phosphate -> AMP + L-glutamate(1-) + GMP + 2 H+ + Diphosphate  (cytosol)
   Genes: 1203606.4.peg.561

29. Guanylate Kinase (GMP:ATP), EC 2.7.4.8
   ATP + GMP <-> ADP + GDP  (cytosol)
   Genes: g.31101.CDS.151 or g.31101.CDS.151

30. guanylate kinase (GMPdATP), EC 2.7.4.8
   dATP + GMP <-> dADP + GDP  (cytosol)
   Genes: g.31101.CDS.151

31. adenylate kinase (dATP)
   AMP + dATP <-> ADP + dADP  (cytosol)
   Genes: 1203606.4.peg.2626

32. Nucleoside-Diphosphate Kinase (ATP:dADP), EC 2.7.4.6
   ATP + dADP <-> ADP + dATP  (cytosol)
   Genes: g.31101.CDS.1539

33. ATP:AMP Phosphotransferase Ec:2.7.4.11
   ATP + dAMP(2-) <-> ADP + dADP  (cytosol)
   Genes: g.31101.CDS.2974

34. 5-Nucleotidase (GMP), EC 3.1.3.5
   GMP + H2O -> Guanosine + phosphate  (cytosol)

35. Guanosine Aminohydrolase, EC 3.5.4.15
   Guanosine + H2O + H+ <-> Ammonium + xanthosine  (cytosol)
   Genes: g.31101.CDS.247 or g.31101.CDS.594

36. Purine-Nucleoside Phosphorylase (Xanthosine), EC 2.4.2.-, 2.4.2.1
   phosphate + xanthosine <-> alpha-D-Ribose 1-phosphate + Xanthine  (cytosol)
   Genes: g.31101.CDS.1240

37. Purine-Nucleoside Phosphorylase (Adenosine), EC 2.4.2.1
   Adenosine + phosphate <-> Adenine + alpha-D-Ribose 1-phosphate  (cytosol)
   Genes: g.31101.CDS.1240

38. adenine deaminase, EC 3.5.4.2
   Adenine + H2O + H+ -> Hypoxanthine + Ammonium  (cytosol)
   Genes: g.31101.CDS.951

39. hypoxanthine dehydrogenase, EC 1.17.1.4
   H2O + Hypoxanthine + NAD+ -> H+ + NADH + Xanthine  (cytosol)
   Genes: (g.31101.CDS.1085 or g.31101.CDS.2722) or (g.31101.CDS.2013 or g.31101.CDS.2490) or (g.31101.CDS.2727 or g.31101.CDS.2005)

40. 5-Nucleotidase (XMP), EC 3.1.3.5
   H2O + Xanthosine 5-phosphate -> phosphate + xanthosine  (cytosol)

41. Nucleoside-Diphosphate Kinase (ATP:GDP), EC 2.7.4.6
   ATP + GDP <-> ADP + GTP  (cytosol)
   Genes: g.31101.CDS.1539

42. 5-Nucleotidase (dAMP), EC 3.1.3.5, 3.1.3.89
   dAMP(2-) + H2O -> 2-deoxyadenosine + phosphate  (cytosol)

43. Deoxyadenosine Deaminase, EC 3.5.4.4
   2-deoxyadenosine + H2O + H+ -> Deoxyinosine + Ammonium  (cytosol)
   Genes: g.31101.CDS.2473

44. 5-Nucleotidase (AMP), EC 3.1.3.5
   AMP + H2O -> Adenosine + phosphate  (cytosol)

45. Adenosine Kinase, EC 2.7.1.20, 2.7.1.74
   Adenosine + ATP -> ADP + AMP + H+  (cytosol)
   Genes: g.31101.CDS.2845

46. ribonucleoside-triphosphate reductase (ATP), EC 1.17.4.2
   ATP + Reduced thioredoxin -> dATP + H2O + Oxidized thioredoxin  (cytosol)
   Genes: g.31101.CDS.2382 or g.31101.CDS.2609

47. ribonucleoside-triphosphate reductase (GTP), EC 1.17.4.2
   GTP + Reduced thioredoxin -> dGTP + H2O + Oxidized thioredoxin  (cytosol)
   Genes: g.31101.CDS.2609 or g.31101.CDS.2382

48. adenylate kinase (dGTP)
   AMP + dGTP <-> ADP + dGDP  (cytosol)
   Genes: 1203606.4.peg.2626

49. Deoxyguanylate Kinase (dGMP:ATP), EC 2.7.4.12, 2.7.4.13, 2.7.4.8
   ATP + dGMP <-> ADP + dGDP  (cytosol)
   Genes: g.31101.CDS.151 or g.31101.CDS.151

50. Nucleoside-Diphosphate Kinase (ATP:dGDP), EC 2.7.4.6
   ATP + dGDP <-> ADP + dGTP  (cytosol)
   Genes: g.31101.CDS.1539

51. Nucleoside triphosphate tripolyhydrolase, EC 3.1.5.1
   dGTP + H2O -> Deoxyguanosine + triphosphate(5-)  (cytosol)
   Genes: g.31101.CDS.1852

52. ATP:Deoxyguanosine 5-Phosphotransferase
   ATP + Deoxyguanosine -> ADP + dGMP + H+  (cytosol)

53. 5-Nucleotidase (dGMP), EC 3.1.3.5, 3.1.3.89
   dGMP + H2O -> Deoxyguanosine + phosphate  (cytosol)

54. adenylate kinase (Inorganic triphosphate), EC 2.7.4.3
   AMP + triphosphate(5-) <-> ADP + Diphosphate  (cytosol)
   Genes: g.31101.CDS.2974

55. Thymidine Kinase (ATP:Thymidine), EC 2.7.1.145, 2.7.1.21
   ATP + Thymidine -> ADP + dTMP + H+  (cytosol)

56. DTMP Kinase, EC 2.7.4.12, 2.7.4.13, 2.7.4.9
   ATP + dTMP -> ADP + dTDP  (cytosol)

57. adenylate kinase (dTTP)
   AMP + dTTP <-> ADP + dTDP  (cytosol)
   Genes: 1203606.4.peg.2626

58. Nucleoside-Diphosphate Kinase (ATP:dTDP), EC 2.7.4.6
   ATP + dTDP <-> ADP + dTTP  (cytosol)
   Genes: g.31101.CDS.1539

59. UMP Kinase, EC 2.7.4.14, 2.7.4.22, 2.7.4.4
   ATP + UMP <-> ADP + UDP  (cytosol)
   Genes: 1203606.4.peg.866

60. ITPcytidine 5-phosphotransferase
   Cytidine + ITP(3-) -> CMP + H+ + IDP(3-)  (cytosol)
   Genes: g.31101.CDS.2831 or g.31101.CDS.2329 or g.31101.CDS.1968 or g.31101.CDS.864

61. Nucleoside-Diphosphate Kinase (ATP:IDP), EC 2.7.4.6
   ATP + IDP(3-) <-> ADP + ITP(3-)  (cytosol)
   Genes: g.31101.CDS.1539

Genes: g.31101.CDS.951, 1203606.4.peg.2626, g.31101.CDS.2974, g.31101.CDS.1732, g.31101.CDS.2845, g.31101.CDS.104, 1203606.4.peg.144, g.31101.CDS.2826, g.31101.CDS.2544, g.31101.CDS.1515, g.31101.CDS.2831, g.31101.CDS.2329, g.31101.CDS.1968, g.31101.CDS.864, g.31101.CDS.2473, g.31101.CDS.2006, g.31101.CDS.151, g.31101.CDS.1240, 1203606.4.peg.561, g.31101.CDS.1085, g.31101.CDS.2722, g.31101.CDS.2013, g.31101.CDS.2490, g.31101.CDS.2727, g.31101.CDS.2005, 1203606.4.peg.1799, g.31101.CDS.1539, 1203606.4.peg.1579, g.31101.CDS.1852, g.31101.CDS.2382, g.31101.CDS.2609, 1203606.4.peg.866, g.31101.CDS.940, g.31101.CDS.247, g.31101.CDS.594